One subsystem of AGORA2 Staphylococcus aureus subsp aureus 21196, a genome-scale metabolic model of Staphylococcus aureus subsp aureus 21196, version 2.01: 14 reactions and 13 genes.

1. 3,4-Dihydroxy-2-butanone-4-phosphate synthase, EC 4.1.99.12
   D-ribulose 5-phosphate(2-) → 3,4-dihydroxy-2-butanone 4-phosphate + Formate + H+  (cytosol)
   Genes: 904729.3.667_6.peg
   MetaNetX MNXR26412

2. riboflavin synthase, EC 2.5.1.9
   4-(1-D-Ribitylamino)-5-aminouracil + 3,4-dihydroxy-2-butanone 4-phosphate → 6,7-Dimethyl-8-(1-D-ribityl)lumazine + 2 H2O + phosphate  (cytosol)
   Genes: 904729.3.666_8.peg
   MetaNetX MNXR82301

3. riboflavin synthase, EC 2.5.1.9
   2 6,7-Dimethyl-8-(1-D-ribityl)lumazine → 4-(1-D-Ribitylamino)-5-aminouracil + Riboflavin  (cytosol)
   Genes: 904729.3.668_10.peg
   MetaNetX MNXR84099

4. Riboflavin Kinase, EC 2.7.1.26
   ATP + Riboflavin → ADP + FMN + H+  (cytosol)
   Genes: 904729.3.1850_17_19.peg
   KEGG R00549; MetaNetX MNXR103429

5. FMN Adenylyltransferase, EC 2.7.7.2
   ATP + FMN + H+ → FAD + Diphosphate  (cytosol)
   Genes: 904729.3.1850_17_19.peg
   Rhea 17240; KEGG R00161; MetaNetX MNXR95501

6. FMN reductase, EC 1.5.1.29
   FMN + H+ + NADH → Reduced FMN + NAD+  (cytosol)
   Genes: SA21196_RS06710
   MetaNetX MNXR69003

7. diaminohydroxyphosphoribosylaminopryrimidine deaminase (25drapp), EC 3.5.4.26
   2,5-Diamino-6-(ribosylamino)-4-(3H)-pyrimidinone 5-phosphate + H2O + H+ → 5-Amino-6-(5-phosphoribosylamino)uracil + Ammonium  (cytosol)
   Genes: 904729.3.669_2_5.peg

8. 5-amino-6-(5-phosphoribosylamino)uracil reductase, EC 1.1.1.193
   5-Amino-6-(5-phosphoribosylamino)uracil + H+ + NADPH → 5-Amino-6-(5-phosphoribitylamino)uracil + NADP+  (cytosol)
   Genes: 904729.3.669_2_5.peg
   MetaNetX MNXR745

9. pyrimidine phosphatase, EC 3.1.3.-
   5-Amino-6-(5-phosphoribitylamino)uracil + H2O → 4-(1-D-Ribitylamino)-5-aminouracil + phosphate  (cytosol)
   Genes: 904729.3.1251.peg
   MetaNetX MNXR4352

10. Ferroxidase, EC 1.16.3.1
   4 Fe2+ + 4 H+ + O2 → 4 Fe3+ + 2 H2O  (cytosol)
   Genes: SA21196_RS08475
   MetaNetX MNXR2250

11. GTP cyclohydrolase II, EC 3.5.4.25
   GTP + 3 H2O → 2,5-Diamino-6-hydroxy-4-(5-phosphoribosylamino)-pyrimidine + Formate + 2 H+ + Diphosphate  (cytosol)
   Genes: 904729.3.667_6.peg
   MetaNetX MNXR2835

12. diaminohydroxyphosphoribosylaminopyrimidine deaminase, EC 3.5.4.26
   2,5-Diamino-6-hydroxy-4-(5-phosphoribosylamino)-pyrimidine + H2O + H+ → 5-Amino-6-(5-phosphoribosylamino)uracil + Ammonium  (cytosol)
   Genes: SA21196_RS07655 and SA21196_RS07655
   MetaNetX MNXR82287

13. GTP diphosphokinase, EC 2.7.6.5
   ATP + GTP → AMP + Guanosine 3-diphosphate 5-triphosphate + H+  (cytosol)
   Genes: SA21196_RS14380 or (SA21196_RS11730 or SA21196_RS10465)
   MetaNetX MNXR69192

14. 5-Nucleotidase (dTMP), EC 3.1.3.35, 3.1.3.5, 3.1.3.89
   H2O + NMN → phosphate + N-Ribosylnicotinamide  (cytosol)
   Genes: SA21196_RS05285
   MetaNetX MNXR15016

Genes: 904729.3.669_2_5.peg, 904729.3.667_6.peg, SA21196_RS07655, SA21196_RS08475, 904729.3.1850_17_19.peg, SA21196_RS06710, SA21196_RS14380, SA21196_RS11730, SA21196_RS10465, SA21196_RS05285, 904729.3.1251.peg, 904729.3.666_8.peg, 904729.3.668_10.peg

Subsystem: Vitamin B2 metabolism